Path2Models BMID000000141886: Tropane, piperidine and pyridine alkaloid biosynthesis
Organism: Streptosporangium roseum (strain ATCC 12428 / DSM 43021 / JCM 3005 / NI 9100)
6 reactions and 5 genes.
The model assigns no subsystems; reactions are grouped by the KEGG pathway of their KEGG reaction, so a group may be only a fragment of its pathway. Arrows are two-way because the pipeline did not curate directions.

1. L-Phenylalanine:2-oxoglutarate aminotransferase, EC 2.6.1.1, 2.6.1.24, 2.6.1.42, 2.6.1.5, 2.6.1.57, 2.6.1.58, 2.6.1.60, 2.6.1.7, 2.6.1.9
   2-oxoglutarate + L-phenylalanine ⇌ keto-phenylpyruvate + L-glutamate  (intracellular)
   Genes: Sros_0381 or Sros_2908 or Sros_9291

2. L-phenylalanine:pyruvate aminotransferase, EC 2.6.1.58
   pyruvate + L-phenylalanine ⇌ keto-phenylpyruvate + L-alanine zwitterion  (intracellular)
   Genes: Sros_0381 or Sros_2908 or Sros_9291

3. L-Lysine:NAD+ 6-oxidoreductase (deaminating), EC 1.4.1.18
   H2O + L-lysinium(1+) + NAD(+) ⇌ H(+) + NADH(2-) + NH4(+) + allysine zwitterion  (intracellular)
   Genes: Sros_7678

4. (S)-2-Amino-6-oxohexanoate hydro-lyase (spontaneous), EC 1.4.1.18
   H(+) + H2O + L-1-piperideine-6-carboxylate ⇌ allysine zwitterion  (intracellular)

5. primary-amine oxidase, EC 1.4.3.21, 1.4.3.6
   H(+) + NH4(+) + 1-methylpyrrolinium + hydrogen peroxide ⇌ H(+) + N-methylputrescinium(2+) + dioxygen  (intracellular)
   Genes: Sros_8167

6. primary-amine oxidase, EC 1.4.3.21
   H(+) + H2O + dioxygen + cadaverine ⇌ H(+) + NH4(+) + hydrogen peroxide + 5-aminopentanal  (intracellular)
   Genes: Sros_8167